Reactions with no subsystem in [Eubacterium] siraeum DSM 15702 (part 1 of 2)
Subsystem of . (ModelSEED/MicrobiomeNotebooks), a genome-scale metabolic model of [Eubacterium] siraeum DSM 15702. It holds 231 reactions and 184 genes.

1. isohexadecanoyl-lipoteichoic acid synthesis (n=24), linked, unsubstituted (rxn10297_c0), EC 2.7.8.12
   24 CDPglycerol + Diglucosyl-1,2 diisohexadecanoylglycerol <=> 24 CMP + 24 H+ + Isohexadecanoyllipoteichoic acid (n=24), linked, unsubstituted  (cytosol)
   Genes: EIBLKL_09420

2. [Acyl-carrier-protein] acetyltransferase (rxn05457_c0)
   CoA + Myristoyl-ACP <=> Myristoyl-CoA + ACP  (cytosol)
   Genes: EIBLKL_11830

3. stearyl-ACP:[acyl-carrier-protein] transferase (rxn05459_c0), EC 2.3.1.3
   CoA + H+ + Octodecanoyl-ACP <=> strcoa + ACP  (cytosol)
   Genes: EIBLKL_00090

4. acyl-[acyl-carrier-protein] synthetase  (n-C16:1) (rxn08017_c0), EC 6.2.1.20
   ATP + ACP + hexadecenoate => PPi + AMP + 2 H+ + Hexadecenoyl-ACP  (cytosol)
   Genes: EIBLKL_11355 or EIBLKL_11780

5. laurate-[acyl-carrier-protein] ligase (rxn08020_c0), EC 6.2.1.20
   ATP + ddca + ACP => PPi + AMP + H+ + Dodecanoyl-ACP  (cytosol)
   Genes: EIBLKL_11355 or EIBLKL_11780

6. glycerol-3-phosphate acyltransferase (C12:0) (rxn08546_c0), EC 2.3.1.15
   Glycerol-3-phosphate + Dodecanoyl-ACP => ACP + 1-dodecanoyl-sn-glycerol 3-phosphate  (cytosol)
   Genes: EIBLKL_11355 or EIBLKL_11780

7. acyl-[acyl-carrier-protein] synthetase  (n-C14:1) (rxn08015_c0), EC 6.2.1.20
   ATP + ACP + tetradecenoate => PPi + AMP + 2 H+ + Tetradecenoyl-ACP  (cytosol)
   Genes: EIBLKL_11355 or EIBLKL_11780

8. glycerol-3-phosphate acyltransferase (C14:1) (rxn08548_c0), EC 2.3.1.15
   2 H+ + Glycerol-3-phosphate + Tetradecenoyl-ACP => ACP + 1-tetradec-7-enoyl-sn-glycerol 3-phosphate  (cytosol)
   Genes: EIBLKL_11355 or EIBLKL_11780

9. GramNegativeBiomass (bio1)
   0.0332 DNA + 0.6256 Protein + 0.2202 mRNA + 0.00548423 CoM + 0.00548423 5-O-({[(2S)-1-{[(1S)-1-carboxylato-4-{[(1S)-1-carboxylato-4-{[(1S)-1,3-dicarboxylatopropyl]amino}-4-oxobutyl]amino}-4-oxobutyl]amino}-1-oxopropan-2-yl]oxy}phosphinato)-1-deoxy-1-(8-hydroxy-2,4-dioxo-2H-pyrimido[4,5-b]quinolin-3-id-10(4H)-yl)-D-ribitol + 0.00548423 Calomide + 0.00548423 HTP + 0.00548423 Tetrahydrofolate + 0.00548423 Acetyl-CoA + 0.00548423 CoA + 0.00548423 NAD + 0.00548423 NADH + 0.00548423 NADP + 0.00548423 NADPH + 0.00548423 Succinyl-CoA + 0.00548423 methanofuran b + 0.00548423 Putrescine + 0.00548423 Spermidine + 0.00548423 ACP + 0.0106068 2,3-bis-O-geranylgeranyl-sn-glycero-1-phosphoethanolamine + 0.0106068 (2S)-2,3-bis{[(3R,7R,11R)-3,7,11,15-tetramethylhexadecyl]oxy}propyl (1S,2R,3S,4S,5R,6R)-2,3,4,6-tetrahydroxy-5-(phosphonatooxy)cyclohexyl phosphate + 0.0106068 2,3-O-diphytanyl-sn-glycero-1-phospho-myo-inositol + 0.0106068 2,3-O-phytanyl-sn-glycero-1-phosphoethanolamine + 0.0106068 (2S,8S,12E,16E,20E)-2-azaniumyl-13,17,21,25-tetramethyl-5-oxido-8-{[(2E,6E,10E)-3,7,11,15-tetramethylhexadeca-2,6,10,14-tetraen-1-yl]oxy}-4,6,10-trioxa-5-phosphahexacosa-12,16,20,24-tetraen-1-oate 5-oxide + 0.0106068 (2S,8S,13R,17R,21R)-2-azaniumyl-13,17,21,25-tetramethyl-5-oxido-8-{[(3R,7R,11R)-3,7,11,15-tetramethylhexadecyl]oxy}-4,6,10-trioxa-5-phosphahexacosan-1-oate 5-oxide + 0.00432681 UDP-glucose + 0.00432681 UDP-galactose + 0.00432681 UDP-N-acetyl-D-galactosamine + 0.00432681 UDPglucuronate + 40 ATP + 40 H2O => 0.00548423 Dimethylbenzimidazole + 0.00548423 Cobinamide + 39.9945 ADP + 0.00548423 apo-ACP + 39.9945 Phosphate + 40 H+ + Biomass  (cytosol)

10. Lysophospholipase L1 (2-acylglycerophosphotidate, n-C14:1) (periplasm) (rxn08798_c0), EC 3.1.1.5
   H2O + 1-tetradec-7-enoyl-sn-glycerol 3-phosphate => 2 H+ + Glycerol-3-phosphate + tetradecenoate  (cytosol)
   Genes: EIBLKL_02505 or EIBLKL_04235

11. isopentadecanoyl-CDPdiacylglycerol:sn-glycerol-3-phosphate 3-phosphatidyltransferase (rxn10262_c0), EC 2.7.8.5
   Glycerol-3-phosphate + CDP-1,2-diisopentadecanoylglycerol <=> CMP + Diisopentadecanoylphosphatidylglycerophosphate  (cytosol)
   Genes: EIBLKL_00365 or EIBLKL_10095

12. Lysophospholipase L2 (2-acylglycerophosphotidate, n-C12:0) (rxn08817_c0), EC 3.1.1.5
   H2O + 2-dodecanoyl-sn-glycerol 3-phosphate <=> 2 H+ + Glycerol-3-phosphate + ddca  (cytosol)
   Genes: EIBLKL_02505 or EIBLKL_04235

13. Lysophospholipase L1 (2-acylglycerophosphotidate, n-C12:0) (periplasm) (rxn08796_c0), EC 3.1.1.5
   H2O + 1-dodecanoyl-sn-glycerol 3-phosphate <=> H+ + Glycerol-3-phosphate + ddca  (cytosol)
   Genes: EIBLKL_02505 or EIBLKL_04235

14. Lysophospholipase L2 (2-acylglycerophosphotidate, n-C18:1) (rxn08823_c0), EC 3.1.1.5
   H2O + 2-octadec-11-enoyl-sn-glycerol 3-phosphate <=> 2 H+ + Glycerol-3-phosphate + octadecenoate  (cytosol)
   Genes: EIBLKL_02505 or EIBLKL_04235

15. Lysophospholipase L1 (2-acylglycerophosphotidate, n-C18:1) (periplasm) (rxn08802_c0), EC 3.1.1.5
   H2O + 1-octadec-11-enoyl-sn-glycerol 3-phosphate <=> 2 H+ + Glycerol-3-phosphate + octadecenoate  (cytosol)
   Genes: EIBLKL_02505 or EIBLKL_04235

16. anteisopentadecanoyl-CDPdiacylglycerol:sn-glycerol-3-phosphate 3-phosphatidyltransferase (rxn10263_c0), EC 2.7.8.5
   Glycerol-3-phosphate + CDP-1,2-dianteisopentadecanoylglycerol <=> CMP + Dianteisopentadecanoylphosphatidylglycerophosphate  (cytosol)
   Genes: EIBLKL_00365 or EIBLKL_10095

17. Lysophospholipase L1 (2-acylglycerophosphotidate, n-C16:0) (periplasm) (rxn08799_c0), EC 3.1.1.5
   H2O + 1-hexadecanoyl-sn-glycerol 3-phosphate <=> 2 H+ + Glycerol-3-phosphate + Palmitate  (cytosol)
   Genes: EIBLKL_02505 or EIBLKL_04235

18. Phosphatidylglycerol synthase (n-C16:0) (rxn09111_c0), EC 2.7.8.5
   Glycerol-3-phosphate + CDP-1,2-dihexadecanoylglycerol <=> CMP + Phosphatidylglycerophosphate dihexadecanoyl  (cytosol)
   Genes: EIBLKL_00365 or EIBLKL_10095

19. Phosphatidylglycerol synthase (n-C18:1) (rxn09114_c0), EC 2.7.8.5
   Glycerol-3-phosphate + CDP-1,2-dioctadec-11-enoylglycerol <=> CMP + Phosphatidylglycerophosphate dioctadec-11-enoyl  (cytosol)
   Genes: EIBLKL_00365 or EIBLKL_10095

20. Lysophospholipase L2 (2-acylglycerophosphotidate, n-C18:0) (rxn08822_c0), EC 3.1.1.5
   H2O + 2-octadecanoyl-sn-glycerol 3-phosphate <=> 2 H+ + Glycerol-3-phosphate + ocdca  (cytosol)
   Genes: EIBLKL_02505 or EIBLKL_04235

21. Lysophospholipase L1 (2-acylglycerophosphotidate, n-C18:0) (periplasm) (rxn08801_c0), EC 3.1.1.5
   H2O + 1-octadecanoyl-sn-glycerol 3-phosphate <=> H+ + Glycerol-3-phosphate + ocdca  (cytosol)
   Genes: EIBLKL_02505 or EIBLKL_04235

22. isohexadecanoyl-CDPdiacylglycerol:sn-glycerol-3-phosphate 3-phosphatidyltransferase (rxn10264_c0), EC 2.7.8.5
   Glycerol-3-phosphate + CDP-1,2-diisohexadecanoylglycerol <=> CMP + Diisohexadecanoylphosphatidylglycerophosphate  (cytosol)
   Genes: EIBLKL_00365 or EIBLKL_10095

23. Lysophospholipase L2 (2-acylglycerophosphotidate, n-C16:1) (rxn08821_c0), EC 3.1.1.5
   H2O + 2-hexadec-9-enoyl-sn-glycerol 3-phosphate <=> 2 H+ + Glycerol-3-phosphate + hexadecenoate  (cytosol)
   Genes: EIBLKL_02505 or EIBLKL_04235

24. Phosphatidylglycerol synthase (n-C18:0) (rxn09113_c0), EC 2.7.8.5
   Glycerol-3-phosphate + CDP-1,2-dioctadecanoylglycerol <=> CMP + Phosphatidylglycerophosphate dioctadecanoyl  (cytosol)
   Genes: EIBLKL_00365 or EIBLKL_10095

25. Lysophospholipase L2 (2-acylglycerophosphotidate, n-C16:0) (rxn08820_c0), EC 3.1.1.5
   H2O + 2-hexadecanoyl-sn-glycerol 3-phosphate <=> 2 H+ + Glycerol-3-phosphate + Palmitate  (cytosol)
   Genes: EIBLKL_02505 or EIBLKL_04235

26. Phosphatidylglycerol synthase (n-C14:1) (rxn09110_c0), EC 2.7.8.5
   Glycerol-3-phosphate + CDP-1,2-ditetradec-7-enoylglycerol <=> CMP + Phosphatidylglycerophosphate ditetradec-7-enoyl  (cytosol)
   Genes: EIBLKL_00365 or EIBLKL_10095

27. Lysophospholipase L2 (2-acylglycerophosphotidate, n-C14:0) (rxn08818_c0), EC 3.1.1.5
   H2O + 2-tetradecanoyl-sn-glycerol 3-phosphate <=> 2 H+ + Glycerol-3-phosphate + Myristic acid  (cytosol)
   Genes: EIBLKL_02505 or EIBLKL_04235

28. anteisoheptadecanoyl-CDPdiacylglycerol:sn-glycerol-3-phosphate 3-phosphatidyltransferase (rxn10260_c0), EC 2.7.8.5
   Glycerol-3-phosphate + CDP-1,2-dianteisoheptadecanoylglycerol <=> CMP + Dianteisoheptadecanoylphosphatidylglycerophosphate  (cytosol)
   Genes: EIBLKL_00365 or EIBLKL_10095

29. Phosphatidylglycerol synthase (n-C14:0) (rxn09109_c0), EC 2.7.8.5
   Glycerol-3-phosphate + CDP-1,2-ditetradecanoylglycerol <=> CMP + Phosphatidylglycerophosphate ditetradecanoyl  (cytosol)
   Genes: EIBLKL_00365 or EIBLKL_10095

30. isoheptadecanoyl-CDPdiacylglycerol:sn-glycerol-3-phosphate 3-phosphatidyltransferase (rxn10259_c0), EC 2.7.8.5
   Glycerol-3-phosphate + CDP-1,2-diisoheptadecanoylglycerol <=> CMP + Diisoheptadecanoylphosphatidylglycerophosphate  (cytosol)
   Genes: EIBLKL_00365 or EIBLKL_10095

31. glycerol-3-phosphate acyltransferase (C16:0) (rxn08549_c0), EC 2.3.1.15
   2 H+ + Glycerol-3-phosphate + Palmitoyl-ACP => ACP + 1-hexadecanoyl-sn-glycerol 3-phosphate  (cytosol)
   Genes: EIBLKL_11355 or EIBLKL_11780

32. Lysophospholipase L1 (2-acylglycerophosphotidate, n-C16:1) (periplasm) (rxn08800_c0), EC 3.1.1.5
   H2O + 1-hexadec-9-enoyl-sn-glycerol 3-phosphate <=> 2 H+ + Glycerol-3-phosphate + hexadecenoate  (cytosol)
   Genes: EIBLKL_02505 or EIBLKL_04235

33. isotetradecanoyl-CDPdiacylglycerol:sn-glycerol-3-phosphate 3-phosphatidyltransferase (rxn10261_c0), EC 2.7.8.5
   Glycerol-3-phosphate + CDP-1,2-diisotetradecanoylglycerol <=> CMP + Diisotetradecanoylphosphatidylglycerophosphate  (cytosol)
   Genes: EIBLKL_00365 or EIBLKL_10095

34. Lysophospholipase L1 (2-acylglycerophosphotidate, n-C14:0) (periplasm) (rxn08797_c0), EC 3.1.1.5
   H2O + 1-tetradecanoyl-sn-glycerol 3-phosphate <=> H+ + Glycerol-3-phosphate + Myristic acid  (cytosol)
   Genes: EIBLKL_02505 or EIBLKL_04235

35. Phosphatidylglycerol synthase (n-C12:0) (rxn09108_c0), EC 2.7.8.5
   Glycerol-3-phosphate + CDP-1,2-didodecanoylglycerol <=> CMP + Phosphatidylglycerophosphate didodecanoyl  (cytosol)
   Genes: EIBLKL_00365 or EIBLKL_10095

36. Phosphatidylglycerol synthase (n-C16:1) (rxn09112_c0), EC 2.7.8.5
   Glycerol-3-phosphate + CDP-1,2-dihexadec-9-enoylglycerol <=> CMP + Phosphatidylglycerophosphate dihexadec-9-enoyl  (cytosol)
   Genes: EIBLKL_00365 or EIBLKL_10095

37. Lysophospholipase L2 (2-acylglycerophosphoethanolamine, n-C14:0) (rxn08839_c0), EC 3.1.1.5
   H2O + 2-Acyl-sn-glycero-3-phosphoethanolamine tetradecanoyl <=> H+ + Glycerophosphoethanolamine + Myristic acid  (cytosol)
   Genes: EIBLKL_02505 or EIBLKL_04235

38. Lysophospholipase L1 (2-acylglycerophosphoethanolamine, n-C16:1) (periplasm) (rxn08807_c0), EC 3.1.1.5
   H2O + 1-Acyl-sn-glycero-3-phosphoethanolamine hexadec-9-enoyl <=> H+ + Glycerophosphoethanolamine + hexadecenoate  (cytosol)
   Genes: EIBLKL_02505 or EIBLKL_04235

39. Lysophospholipase L2 (2-acylglycerophosphoethanolamine, n-C12:0) (rxn08838_c0), EC 3.1.1.5
   H2O + 2-Acyl-sn-glycero-3-phosphoethanolamine dodecanoyl <=> H+ + Glycerophosphoethanolamine + ddca  (cytosol)
   Genes: EIBLKL_02505 or EIBLKL_04235

40. Lysophospholipase L1 (2-acylglycerophosphoethanolamine, n-C18:1) (periplasm) (rxn08809_c0), EC 3.1.1.5
   H2O + L-2-Lysophosphatidylethanolamine <=> H+ + Glycerophosphoethanolamine + octadecenoate  (cytosol)
   Genes: EIBLKL_02505 or EIBLKL_04235

41. Lysophospholipase L2 (2-acylglycerophosphoethanolamine, n-C16:0) (rxn08841_c0), EC 3.1.1.5
   H2O + 2-Acyl-sn-glycero-3-phosphoethanolamine (n-C16:0) <=> H+ + Palmitate + Glycerophosphoethanolamine  (cytosol)
   Genes: EIBLKL_02505 or EIBLKL_04235

42. Lysophospholipase L1 (2-acylglycerophosphoglycerol, n-C16:0) (periplasm) (rxn08813_c0), EC 3.1.1.5
   H2O + 1-Acyl-sn-glycero-3-phosphoglycerol hexadecanoyl <=> H+ + Palmitate + Glycerophosphoglycerol  (cytosol)
   Genes: EIBLKL_02505 or EIBLKL_04235

43. Lysophospholipase L2 (2-acylglycerophosphoglycerol, n-C16:0) (rxn08848_c0), EC 3.1.1.5
   H2O + 2-Acyl-sn-glycero-3-phosphoglycerol hexadecanoyl <=> H+ + Palmitate + Glycerophosphoglycerol  (cytosol)
   Genes: EIBLKL_02505 or EIBLKL_04235

44. Lysophospholipase L1 (2-acylglycerophosphoethanolamine, n-C16:0) (periplasm) (rxn08806_c0), EC 3.1.1.5
   H2O + 1-Acyl-sn-glycero-3-phosphoethanolamine hexadecanoyl <=> H+ + Palmitate + Glycerophosphoethanolamine  (cytosol)
   Genes: EIBLKL_02505 or EIBLKL_04235

45. Lysophospholipase L2 (2-acylglycerophosphoethanolamine, n-C18:1) (rxn08844_c0), EC 3.1.1.5
   H2O + 2-Acyl-sn-glycero-3-phosphoethanolamine octadec-11-enoyl <=> H+ + Glycerophosphoethanolamine + octadecenoate  (cytosol)
   Genes: EIBLKL_02505 or EIBLKL_04235

46. Lysophospholipase L2 (2-acylglycerophosphoethanolamine, n-C18:0) (rxn08843_c0), EC 3.1.1.5
   H2O + 2-Acyl-sn-glycero-3-phosphoethanolamine (n-C18:0) <=> H+ + Glycerophosphoethanolamine + ocdca  (cytosol)
   Genes: EIBLKL_02505 or EIBLKL_04235

47. Lysophospholipase L1 (2-acylglycerophosphoethanolamine, n-C14:0) (periplasm) (rxn08804_c0), EC 3.1.1.5
   H2O + 1-Acyl-sn-glycero-3-phosphoethanolamine tetradecanoyl <=> H+ + Glycerophosphoethanolamine + Myristic acid  (cytosol)
   Genes: EIBLKL_02505 or EIBLKL_04235

48. Lysophospholipase L1 (2-acylglycerophosphoethanolamine, n-C12:0) (periplasm) (rxn08803_c0), EC 3.1.1.5
   H2O + 1-Acyl-sn-glycero-3-phosphoethanolamine dodecanoyl <=> H+ + Glycerophosphoethanolamine + ddca  (cytosol)
   Genes: EIBLKL_02505 or EIBLKL_04235

49. Lysophospholipase L1 (2-acylglycerophosphoethanolamine, n-C14:1) (periplasm) (rxn08805_c0), EC 3.1.1.5
   H2O + 1-Acyl-sn-glycero-3-phosphoethanolamine tetradec-7-enoyl <=> H+ + Glycerophosphoethanolamine + tetradecenoate  (cytosol)
   Genes: EIBLKL_02505 or EIBLKL_04235

50. Lysophospholipase L2 (2-acylglycerophosphoethanolamine, n-C16:1) (rxn08842_c0), EC 3.1.1.5
   H2O + 2-Acyl-sn-glycero-3-phosphoethanolamine hexadec-9-enoyl <=> H+ + Glycerophosphoethanolamine + hexadecenoate  (cytosol)
   Genes: EIBLKL_02505 or EIBLKL_04235

51. Lysophospholipase L1 (2-acylglycerophosphoglycerol, n-C16:1) (periplasm) (rxn08814_c0), EC 3.1.1.5
   H2O + 1-Acyl-sn-glycero-3-phosphoglycerol hexadec-9-enoyl <=> H+ + Glycerophosphoglycerol + hexadecenoate  (cytosol)
   Genes: EIBLKL_02505 or EIBLKL_04235

52. Lysophospholipase L2 (2-acylglycerophosphoglycerol, n-C12:0) (rxn08845_c0), EC 3.1.1.5
   H2O + 2-Acyl-sn-glycero-3-phosphoglycerol dodecanoyl <=> H+ + ddca + Glycerophosphoglycerol  (cytosol)
   Genes: EIBLKL_02505 or EIBLKL_04235

53. Lysophospholipase L1 (2-acylglycerophosphoglycerol, n-C12:0) (periplasm) (rxn08810_c0), EC 3.1.1.5
   H2O + 1-Acyl-sn-glycero-3-phosphoglycerol dodecanoyl <=> H+ + ddca + Glycerophosphoglycerol  (cytosol)
   Genes: EIBLKL_02505 or EIBLKL_04235

54. Lysophospholipase L1 (2-acylglycerophosphoglycerol, n-C18:0) (periplasm) (rxn08815_c0), EC 3.1.1.5
   H2O + 1-Acyl-sn-glycero-3-phosphoglycerol octadecanoyl <=> H+ + ocdca + Glycerophosphoglycerol  (cytosol)
   Genes: EIBLKL_02505 or EIBLKL_04235

55. Lysophospholipase L2 (2-acylglycerophosphoglycerol, n-C18:0) (rxn08850_c0), EC 3.1.1.5
   H2O + 2-Acyl-sn-glycero-3-phosphoglycerol octadecanoyl <=> H+ + ocdca + Glycerophosphoglycerol  (cytosol)
   Genes: EIBLKL_02505 or EIBLKL_04235

56. Lysophospholipase L1 (2-acylglycerophosphoglycerol, n-C14:1) (periplasm) (rxn08812_c0), EC 3.1.1.5
   H2O + 1-Acyl-sn-glycero-3-phosphoglycerol tetradec-7-enoyl <=> H+ + Glycerophosphoglycerol + tetradecenoate  (cytosol)
   Genes: EIBLKL_02505 or EIBLKL_04235

57. Lysophospholipase L2 (2-acylglycerophosphoglycerol, n-C14:0) (rxn08846_c0), EC 3.1.1.5
   H2O + 2-Acyl-sn-glycero-3-phosphoglycerol tetradecanoyl <=> H+ + Glycerophosphoglycerol + Myristic acid  (cytosol)
   Genes: EIBLKL_02505 or EIBLKL_04235

58. Lysophospholipase L2 (2-acylglycerophosphoglycerol, n-C18:1) (rxn08851_c0), EC 3.1.1.5
   H2O + 2-Acyl-sn-glycero-3-phosphoglycerol octadec-11-enoyl <=> H+ + Glycerophosphoglycerol + octadecenoate  (cytosol)
   Genes: EIBLKL_02505 or EIBLKL_04235

59. Lysophospholipase L1 (2-acylglycerophosphoglycerol, n-C14:0) (periplasm) (rxn08811_c0), EC 3.1.1.5
   H2O + 1-Acyl-sn-glycero-3-phosphoglycerol tetradecanoyl <=> H+ + Glycerophosphoglycerol + Myristic acid  (cytosol)
   Genes: EIBLKL_02505 or EIBLKL_04235

60. Lysophospholipase L1 (2-acylglycerophosphoglycerol, n-C18:1) (periplasm) (rxn08816_c0), EC 3.1.1.5
   H2O + 1-Acyl-sn-glycero-3-phosphoglycerol octadec-11-enoyl <=> H+ + Glycerophosphoglycerol + octadecenoate  (cytosol)
   Genes: EIBLKL_02505 or EIBLKL_04235

61. Lysophospholipase L2 (2-acylglycerophosphoglycerol, n-C16:1) (rxn08849_c0), EC 3.1.1.5
   H2O + 2-Acyl-sn-glycero-3-phosphoglycerol hexadec-9-enoyl <=> H+ + Glycerophosphoglycerol + hexadecenoate  (cytosol)
   Genes: EIBLKL_02505 or EIBLKL_04235

62. aminopeptidase (rxn12637_c0), EC 3.4.13.18
   H2O + gly-asp-L <=> Glycine + L-Aspartate  (cytosol)
   Genes: EIBLKL_11215 or EIBLKL_03315

63. Gly-Phe aminopeptidase (rxn12846_c0), EC 3.4.11.2
   H2O + Gly-Phe <=> Glycine + L-Phenylalanine  (cytosol)
   Genes: EIBLKL_11215 or EIBLKL_03315

64. aminopeptidase (rxn12641_c0), EC 3.4.13.18
   H2O + L-alanylglycine <=> Glycine + L-Alanine  (cytosol)
   Genes: EIBLKL_11215 or EIBLKL_03315

65. Gly-Try aminopeptidase (rxn12847_c0), EC 3.4.11.2
   H2O + Gly-Tyr <=> Glycine + L-Tyrosine  (cytosol)
   Genes: EIBLKL_11215 or EIBLKL_03315

66. aminopeptidase (rxn12646_c0), EC 3.4.13.18
   H2O + Gly-Gln <=> Glycine + L-Glutamine  (cytosol)
   Genes: EIBLKL_11215 or EIBLKL_03315

67. Gly-Cys aminopeptidase (rxn12844_c0), EC 3.4.11.2
   H2O + Gly-Cys <=> Glycine + L-Cysteine  (cytosol)
   Genes: EIBLKL_11215 or EIBLKL_03315

68. methionyl aminopeptidase (rxn12634_c0)
   H2O + gly-glu-L <=> L-Glutamate + Glycine  (cytosol)
   Genes: EIBLKL_11215 or EIBLKL_03315

69. 10-Formyltetrahydrofolate:L-glutamate ligase (ADP-forming) (rxn01210_c0), EC 6.3.2.12, 6.3.2.17
   ATP + L-Glutamate + 10-Formyltetrahydrofolate => ADP + Phosphate + H+ + 10-Formyl-THF-L-glutamate  (cytosol)
   Genes: EIBLKL_11385 and EIBLKL_11385

70. Protein synthesis (B. subtilis) (rxn05296_c0)
   0.760143 L-Alanine + 27.7021 H2O + 35.617 ATP + 0.437749 L-Arginine + 0.356744 L-Asparagine + 0.356744 L-Aspartate + 0.135503 L-Cysteine + 0.38947 L-Glutamine + 0.38947 L-Glutamate + 0.9066 Glycine + 0.140237 L-Histidine + 0.429905 L-Isoleucine + 0.666697 L-Leucine + 0.507799 L-Lysine + 0.227461 L-Methionine + 0.274117 L-Phenylalanine + 0.327128 L-Proline + 0.319284 L-Serine + 0.375405 L-Threonine + 0.0841142 L-Tryptophan + 0.204066 L-Tyrosine + 0.626262 L-Valine => Protein + 35.617 ADP + 35.617 Phosphate + 35.617 H+  (cytosol)
   Genes: EIBLKL_11230 and EIBLKL_07210 and EIBLKL_00085 and EIBLKL_06785 and EIBLKL_11185 and EIBLKL_03205 and EIBLKL_05500 and EIBLKL_00910 and EIBLKL_11265 and EIBLKL_11310 and EIBLKL_07410 and EIBLKL_11280 and EIBLKL_11300 and EIBLKL_01805 and EIBLKL_05455 and EIBLKL_06860 and EIBLKL_11250 and EIBLKL_07215 and EIBLKL_07230 and EIBLKL_11275 and EIBLKL_06015 and EIBLKL_08810 and EIBLKL_11175 and EIBLKL_11240 and EIBLKL_10345 and EIBLKL_03600 and EIBLKL_11315 and EIBLKL_00905 and EIBLKL_11330 and EIBLKL_11255 and EIBLKL_01890 and EIBLKL_06735 and EIBLKL_11635 and EIBLKL_01140 and EIBLKL_11200 and EIBLKL_00900 and EIBLKL_11245 and EIBLKL_05495 and (EIBLKL_00915 or EIBLKL_06065) and EIBLKL_02115 and EIBLKL_03295 and EIBLKL_11295 and EIBLKL_05465 and EIBLKL_00495 and EIBLKL_07270 and EIBLKL_00940 and EIBLKL_12050 and EIBLKL_07280 and EIBLKL_07355 and EIBLKL_01800 and EIBLKL_07995 and EIBLKL_00650 and EIBLKL_10770 and EIBLKL_02365 and EIBLKL_11260 and EIBLKL_11270 and EIBLKL_02150 and EIBLKL_05330 and EIBLKL_11235 and EIBLKL_11320 and EIBLKL_07730 and EIBLKL_06005 and EIBLKL_11305 and EIBLKL_11325 and EIBLKL_03210 and EIBLKL_03590 and EIBLKL_05335 and EIBLKL_11285 and EIBLKL_00500 and EIBLKL_11190 and EIBLKL_09275 and EIBLKL_07055 and EIBLKL_11195 and EIBLKL_11290

71. methionyl aminopeptidase (rxn12640_c0)
   H2O + ala-L-glu-L <=> L-Glutamate + L-Alanine  (cytosol)
   Genes: EIBLKL_11215 or EIBLKL_03315

72. methionyl aminopeptidase (rxn12644_c0)
   H2O + ala-L-Thr-L <=> L-Alanine + L-Threonine  (cytosol)
   Genes: EIBLKL_11215 or EIBLKL_03315

73. aminopeptidase (rxn12639_c0), EC 3.4.13.18
   H2O + Ala-Gln <=> L-Alanine + L-Glutamine  (cytosol)
   Genes: EIBLKL_03315

74. aminopeptidase (rxn12633_c0), EC 3.4.13.18
   H2O + ala-L-asp-L <=> L-Alanine + L-Aspartate  (cytosol)
   Genes: EIBLKL_11215 or EIBLKL_03315

75. aminopeptidase (rxn12642_c0), EC 3.4.13.18
   H2O + Ala-His <=> L-Alanine + L-Histidine  (cytosol)
   Genes: EIBLKL_11215 or EIBLKL_03315

76. methionyl aminopeptidase (rxn12636_c0)
   H2O + H+ + met-L-ala-L <=> L-Alanine + L-Methionine  (cytosol)
   Genes: EIBLKL_11215 or EIBLKL_03315

77. aminopeptidase (rxn12635_c0), EC 3.4.13.18
   H2O + Gly-Met <=> Glycine + L-Methionine  (cytosol)
   Genes: EIBLKL_11215 or EIBLKL_03315

78. Gly-Leu aminopeptidase (rxn12845_c0), EC 3.4.11.2
   H2O + Gly-Leu <=> Glycine + L-Leucine  (cytosol)
   Genes: EIBLKL_11215 or EIBLKL_03315

79. methionyl aminopeptidase (rxn12645_c0)
   H2O + gly-asn-L <=> Glycine + L-Asparagine  (cytosol)
   Genes: EIBLKL_11215 or EIBLKL_03315

80. 7-mercaptoheptanoate synthase (rxn10424_c0)
   7-oxoheptanoic acid + NADH + H+ + L-Cysteine => 7-mercaptoheptanoic acid + NAD + L-Serine  (cytosol)

81. 1-tetradecanoyl-sn-glycerol 3-phosphate O-acyltransferase (n-C14:0) (rxn08084_c0), EC 2.3.1.51
   H+ + Myristoyl-ACP + 1-tetradecanoyl-sn-glycerol 3-phosphate => ACP + 1,2-ditetradecanoyl-sn-glycerol 3-phosphate  (cytosol)
   Genes: EIBLKL_01320

82. CDP-diacylglycerol synthetase (n-C14:0) (rxn08307_c0), EC 2.7.7.41
   CTP + 1,2-ditetradecanoyl-sn-glycerol 3-phosphate => PPi + H+ + CDP-1,2-ditetradecanoylglycerol  (cytosol)
   Genes: EIBLKL_07585

83. Lactose galactohydrolase (rxn00816_c0), EC 3.2.1.108, 3.2.1.23
   H2O + LACT <=> D-Glucose + Galactose  (cytosol)
   Genes: EIBLKL_03635 or EIBLKL_05685 or EIBLKL_05690 or EIBLKL_08180 or EIBLKL_11395

84. beta-glucosidase (methyl-alpha-D-glucoside) (rxn09978_c0), EC 3.2.1.21
   H2O + alpha-Methyl-D-glucoside <=> D-Glucose + Methanol  (cytosol)
   Genes: EIBLKL_02345 or EIBLKL_02530 or EIBLKL_07000

85. beta-glucosidase (rxn09979_c0), EC 3.2.1.21
   H2O + beta-Methylglucoside <=> D-Glucose + Methanol  (cytosol)
   Genes: EIBLKL_02345 or EIBLKL_02530 or EIBLKL_07000

86. Amylomaltase (maltohexaose) (rxn08129_c0), EC 2.4.1.25
   Maltose + Maltohexaose <=> D-Glucose + Maltoheptaose  (cytosol)
   Genes: EIBLKL_01550 or EIBLKL_02705

87. P1,P5-bis(5'-adenosyl)pentaphosphate nucleotidohydrolase (ATP-forming) (rxn08137_c0), EC 3.6.1.61
   H2O + Bis(5'-adenosyl) pentaphosphate <=> ATP + ADP  (cytosol)
   Genes: EIBLKL_02805 or EIBLKL_08750

88. diacylglycerol kinase (n-C14:1) (rxn08296_c0), EC 2.7.1.107
   ATP + 1,2-Diacyl-sn-glycerol ditetradec-7-enoyl => ADP + 1,2-ditetradec-7-enoyl-sn-glycerol 3-phosphate  (cytosol)
   Genes: EIBLKL_06230 or EIBLKL_10460 or EIBLKL_11095

89. CDP-diacylglycerol synthetase (n-C14:1) (rxn08308_c0), EC 2.7.7.41
   CTP + 1,2-ditetradec-7-enoyl-sn-glycerol 3-phosphate => PPi + H+ + CDP-1,2-ditetradec-7-enoylglycerol  (cytosol)
   Genes: EIBLKL_07585

90. anteisoheptadecanoyl-Diacylglycerol kinase (rxn10254_c0), EC 2.7.1.107
   ATP + 1,2-Dianteisoheptadecanoyl-sn-glycerol <=> ADP + 1,2-dianteisoheptadecanoyl-sn-glycerol 3-phosphate  (cytosol)
   Genes: EIBLKL_06230 or EIBLKL_10460 or EIBLKL_11095

91. anteisoheptadecanoyl-phosphatidate cytidylyltransferase (rxn10221_c0), EC 2.7.7.41
   CTP + 1,2-dianteisoheptadecanoyl-sn-glycerol 3-phosphate => PPi + H+ + CDP-1,2-dianteisoheptadecanoylglycerol  (cytosol)
   Genes: EIBLKL_07585

92. 13-methyl-3-oxo-tetra-decanoyl-ACP:NADP+ oxidoreductase (rxn05401_c0), EC 1.1.1.0
   NADPH + H+ + 13-methyl-3-oxo-tetra-decanoyl-ACP <=> NADP + 13-methyl-3-hydroxy-tetra-decanoyl-ACP  (cytosol)
   Genes: EIBLKL_11815

93. UTP:pyruvate 2-O-phosphotransferase (rxn00460_c0), EC 2.7.1.40
   Pyruvate + UTP => UDP + Phosphoenolpyruvate + H+  (cytosol)
   Genes: EIBLKL_12075

94. ATP:L-selenomethione S-adenosyltransferase (rxn03264_c0), EC 2.5.1.6
   H2O + ATP + Selenomethionine => Phosphate + PPi + H+ + Se-Adenosylselenomethionine  (cytosol)
   Genes: EIBLKL_10270

95. 8-methyl-3-oxo-nonanoyl-ACP:NADP+ oxidoreductase (rxn05418_c0), EC 1.1.1.0
   NADPH + H+ + 8-methyl-3-oxo-nonanoyl-ACP <=> NADP + 8-methyl-3-hydroxy-nonanoyl-ACP  (cytosol)
   Genes: EIBLKL_11815

96. NAD kinase (dTTP) (rxn10060_c0), EC 2.7.1.23
   NAD + TTP => NADP + H+ + dTDP  (cytosol)
   Genes: EIBLKL_05125

97. methionyl aminopeptidase (rxn12638_c0)
   H2O + gly-pro-L => Glycine + L-Proline  (cytosol)
   Genes: EIBLKL_11215 or EIBLKL_03315

98. isopentadecanoyl-Diacylglycerol kinase (rxn10256_c0), EC 2.7.1.107
   ATP + 1,2-Diisopentadecanoyl-sn-glycerol <=> ADP + 1,2-diisopentadecanoyl-sn-glycerol 3-phosphate  (cytosol)
   Genes: EIBLKL_06230 or EIBLKL_10460 or EIBLKL_11095

99. isopentadecanoyl-phosphatidate cytidylyltransferase (rxn10223_c0), EC 2.7.7.41
   CTP + 1,2-diisopentadecanoyl-sn-glycerol 3-phosphate => PPi + H+ + CDP-1,2-diisopentadecanoylglycerol  (cytosol)
   Genes: EIBLKL_07585

100. diacylglycerol kinase (n-C18:1) (rxn08300_c0), EC 2.7.1.107
   ATP + 1,2-Diacyl-sn-glycerol dioctadec-11-enoyl <=> ADP + 1,2-dioctadec-11-enoyl-sn-glycerol 3-phosphate  (cytosol)
   Genes: EIBLKL_06230 or EIBLKL_10460 or EIBLKL_11095

101. CDP-diacylglycerol synthetase (n-C18:1) (rxn08312_c0), EC 2.7.7.41
   CTP + 1,2-dioctadec-11-enoyl-sn-glycerol 3-phosphate => PPi + H+ + CDP-1,2-dioctadec-11-enoylglycerol  (cytosol)
   Genes: EIBLKL_07585

102. diacylglycerol kinase (n-C16:0) (rxn08297_c0), EC 2.7.1.107
   ATP + 1,2-Diacyl-sn-glycerol dihexadecanoyl => ADP + 1,2-dihexadecanoyl-sn-glycerol 3-phosphate  (cytosol)
   Genes: EIBLKL_06230 or EIBLKL_10460 or EIBLKL_11095

103. CDP-diacylglycerol synthetase (n-C16:0) (rxn08309_c0), EC 2.7.7.41
   CTP + 1,2-dihexadecanoyl-sn-glycerol 3-phosphate => PPi + H+ + CDP-1,2-dihexadecanoylglycerol  (cytosol)
   Genes: EIBLKL_07585

104. 4-methyl-3-oxo-pentanoyl-ACP:NADP+ oxidoreductase (rxn05410_c0), EC 1.1.1.0
   NADPH + H+ + 4-methyl-3-oxo-pentanoyl-ACP <=> NADP + 4-methyl-3-hydroxy-pentanoyl-ACP  (cytosol)
   Genes: EIBLKL_11815

105. 10-methyl-3-oxo-undecanoyl-ACP:NADP+ oxidoreductase (rxn05422_c0), EC 1.1.1.0
   NADPH + H+ + 10-methyl-3-oxo-undecanoyl-ACP <=> NADP + 10-methyl-3-hydroxy-undecanoyl-ACP  (cytosol)
   Genes: EIBLKL_11815

106. 5-methyl-3-oxo-hexanoyl-ACP:NADP+ oxidoreductase (rxn05385_c0), EC 1.1.1.0
   NADPH + H+ + 5-methyl-3-oxo-hexanoyl-ACP <=> NADP + 5-methyl-3-hydroxy-hexanoyl-ACP  (cytosol)
   Genes: EIBLKL_11815

107. 5-methyl-3-hydroxy-hexanoyl-ACP hydro-lyase (rxn05386_c0), EC 4.2.1.0
   5-methyl-3-hydroxy-hexanoyl-ACP <=> H2O + 5-methyl-trans-hex-2-enoyl-ACP  (cytosol)
   Genes: EIBLKL_11800

108. isoheptadecanoyl-lipoteichoic acid synthesis (n=24), linked, unsubstituted (rxn10292_c0), EC 2.7.8.12
   24 CDPglycerol + Diglucosyl-1,2 diisoheptadecanoylglycerol <=> 24 CMP + 24 H+ + Isoheptadecanoyllipoteichoic acid (n=24), linked, unsubstituted  (cytosol)
   Genes: EIBLKL_09420

109. stearoyl-lipoteichoic acid synthesis (n=24), linked, unsubstituted (rxn10291_c0), EC 2.7.8.12
   24 CDPglycerol + Diglucosyl-1,2 distearoylglycerol <=> 24 CMP + 24 H+ + Stearoyllipoteichoic acid (n=24), linked, unsubstituted  (cytosol)
   Genes: EIBLKL_09420